D-arabinose degradation I in an organism or community that the file does not name
Subsystem of bin_066 (David-Lee86/min-com-choc), a genome-scale metabolic model of an organism or community that the file does not name. It holds 4 reactions and 4 genes.

- D-Arabinose <=> D-ribulose in the cytosol. D-Arabinose ketol-isomerase, encoded by (bin_066_contig31_32068_32523_-) or (bin_066_contig31_30853_31104_-) or (bin_066_contig31_31112_31954_-) or (bin_066_contig31_30684_30887_-).
- D-ribulose + ATP => D-ribulose 1-phosphate + ADP + H+ in the cytosol. DARABKIN-RXN, no gene assigned.
- D-ribulose 1-phosphate => glycolaldehyde + glycerone phosphate in the cytosol. DARABALDOL-RXN, no gene assigned.
- glycolaldehyde + H2O + NAD+ => glycolate + NADH + 2 H+ in the cytosol. glycolaldehyde:NAD+ oxidoreductase, no gene assigned.

Genes: bin_066_contig31_32068_32523_-, bin_066_contig31_30853_31104_-, bin_066_contig31_31112_31954_-, bin_066_contig31_30684_30887_-